One subsystem of AGORA2 Escherichia coli P0305260 11, a genome-scale metabolic model of Escherichia coli P0305260 11, version 2.01: 33 reactions and 41 genes.

1. 6-phospho-beta-glucosidase, EC 3.2.1.86
   H2O + Salicin 6-phosphate => 2-(Hydroxymethyl)phenol + D-Glucose 6-phosphate  (cytosol)
   Genes: ECP030526011_RS20040 or ECP030526011_RS15695
   MetaNetX MNXR68225

2. alpha-D-Glucose 6-phosphate ketol-isomerase, EC 5.3.1.9
   D-Glucose 6-phosphate <=> beta-D-glucose 6-phosphate  (cytosol)
   Genes: ECP030526011_RS21555
   MetaNetX MNXR69084

3. beta-D-Glucose 6-phosphate ketol-isomerase, EC 5.3.1.9
   beta-D-glucose 6-phosphate <=> D-Fructose 6-phosphate  (cytosol)
   Genes: ECP030526011_RS21555
   MetaNetX MNXR82946

4. Phosphofructokinase, EC 2.7.1.11
   ATP + D-Fructose 6-phosphate => ADP + D-Fructose 1,6-bisphosphate + H+  (cytosol)
   Genes: 1116085.3.1822_23.peg or 1116085.3.4201_22.peg
   MetaNetX MNXR102507

5. Fructose-Bisphosphate Aldolase, EC 4.1.2.13
   D-Fructose 1,6-bisphosphate <=> Dihydroxyacetone phosphate + Glyceraldehyde 3-phosphate  (cytosol)
   Genes: 1116085.3.2249_4.peg or 1116085.3.3149_5.peg
   Rhea 14732; KEGG R01068; MetaNetX MNXR99459

6. Triose-Phosphate Isomerase, EC 5.3.1.1
   Dihydroxyacetone phosphate <=> Glyceraldehyde 3-phosphate  (cytosol)
   Genes: 1116085.3.4205_45.peg
   KEGG R01015; MetaNetX MNXR104918

7. Glyceraldehyde-3-Phosphate Dehydrogenase, EC 1.2.1.12, 1.2.1.59
   Glyceraldehyde 3-phosphate + NAD+ + phosphate <=> 3-Phospho-D-glyceroyl phosphate + H+ + NADH  (cytosol)
   Genes: 1116085.3.1513_11.peg or 1116085.3.1883_11.peg
   Rhea 10303; KEGG R01061; MetaNetX MNXR100040

8. Acylphosphatase, EC 3.6.1.7
   3-Phospho-D-glyceroyl phosphate + H2O => 3-Phospho-D-glycerate + H+ + phosphate  (cytosol)
   Genes: ECP030526011_RS05425
   KEGG R01515; MetaNetX MNXR95410

9. Phosphoglycerate Kinase, EC 2.7.2.3
   3-Phospho-D-glycerate + ATP <=> 3-Phospho-D-glyceroyl phosphate + ADP  (cytosol)
   Genes: 1116085.3.3150_30.peg
   Rhea 14804; KEGG R01512; MetaNetX MNXR102538

10. Phosphoglycerate Mutase, EC 5.4.2.1, 5.4.2.11, 5.4.2.12
   D-Glycerate 2-phosphate <=> 3-Phospho-D-glycerate  (cytosol)
   Genes: 1116085.3.4718_33.peg or 1116085.3.826_33.peg
   Rhea 15904; KEGG R01518; MetaNetX MNXR102547

11. Fructose-Bisphosphatase, EC 3.1.3.11
   D-Fructose 1,6-bisphosphate + H2O => D-Fructose 6-phosphate + phosphate  (cytosol)
   Genes: 1116085.3.3154_10.peg or 1116085.3.4211_10.peg or 1116085.3.4553_8.peg
   MetaNetX MNXR99465

12. Glucose-6-Phosphate Isomerase, EC 5.3.1.9
   D-Glucose 6-phosphate <=> D-Fructose 6-phosphate  (cytosol)
   Genes: 1116085.3.4308_27.peg
   MetaNetX MNXR102535

13. phosphoglucomutase, EC 5.4.2.2
   beta D-Glucose 1-phosphate <=> beta-D-glucose 6-phosphate  (cytosol)
   Genes: ECP030526011_RS07490
   MetaNetX MNXR6562

14. Phosphoglucomutase, EC 5.4.2.2, 5.4.2.5, 5.4.2.8
   D-Glucose 1-phosphate <=> D-Glucose 6-phosphate  (cytosol)
   Genes: ECP030526011_RS03875
   KEGG R08639; MetaNetX MNXR102548

15. Salicin 6 phosphate glucohydrolase, EC 3.2.1.86
   H2O + Salicin 6-phosphate => 2-(Hydroxymethyl)phenol + beta-D-glucose 6-phosphate  (cytosol)
   Genes: ECP030526011_RS14540 or (ECP030526011_RS15695 or ECP030526011_RS20040)
   MetaNetX MNXR54928

16. Arbutin 6-phosphate glucohydrolase, EC 3.2.1.86
   Arbutin 6-phosphate + H2O => D-Glucose 6-phosphate + Hydroquinone  (cytosol)
   Genes: ECP030526011_RS15695 or ECP030526011_RS20040
   MetaNetX MNXR80352

17. Arbutin 6-phosphate glucohydrolase, EC 3.2.1.86
   Arbutin 6-phosphate + H2O => beta-D-glucose 6-phosphate + Hydroquinone  (cytosol)
   Genes: ECP030526011_RS14540 or (ECP030526011_RS20040 or ECP030526011_RS15695)
   MetaNetX MNXR79708

18. Acetyl Coenzyme A Synthetase, EC 6.2.1.1
   Acetate + ATP + CoA => Acetyl-CoA + AMP + Diphosphate  (cytosol)
   Genes: ECP030526011_RS21865
   Rhea 23179; KEGG R00235; MetaNetX MNXR95413

19. pyruvate dehydrogenase (dihydrolipoamide) reversible, EC 2.3.1.12
   S-Acetyldihydrolipoamide + CoA <=> Acetyl-CoA + dihydrolipoamide  (cytosol)
   Genes: ECP030526011_RS00535
   MetaNetX MNXR55828

20. pyruvate dehydrogenase (dihydrolipoamide dehydrogenase), EC 1.8.1.4
   dihydrolipoamide + NAD+ => H+ + lipoamide + NADH  (cytosol)
   Genes: ECP030526011_RS00540 or ECP030526011_RS00540 or ECP030526011_RS02015
   MetaNetX MNXR55548

21. alcohol dehydrogenase (ethanol), EC 1.1.1.1, 1.1.1.71
   Ethanol + NAD+ <=> Acetaldehyde + H+ + NADH  (cytosol)
   Genes: ECP030526011_RS02125 or ECP030526011_RS19235 or ECP030526011_RS06735 or ECP030526011_RS22930 or ECP030526011_RS08070
   Rhea 25293; KEGG R00754; MetaNetX MNXR95725

22. 6-phospho-beta-glucosidase, EC 3.2.1.86
   6-Phospho-beta-D-glucosyl-(1,4)-D-glucose + H2O => D-Glucose 6-phosphate + D-glucose  (cytosol)
   Genes: ECP030526011_RS15695 or ECP030526011_RS20040
   MetaNetX MNXR93692

23. aldose 1-epimerase (glucose), reversible, EC 5.1.3.3
   beta D-glucose <=> D-glucose  (cytosol)
   Genes: ECP030526011_RS04230
   MetaNetX MNXR93728

24. Hexokinase (D-Glucose:ATP), EC 2.7.1.1, 2.7.1.2
   ATP + D-glucose => ADP + D-Glucose 6-phosphate + H+  (cytosol)
   Genes: ECP030526011_RS13005
   Rhea 17828; KEGG R00299; MetaNetX MNXR100612

25. Enolase, EC 4.2.1.11
   D-Glycerate 2-phosphate <=> H2O + Phosphoenolpyruvate  (cytosol)
   Genes: 1116085.3.2940_3.peg
   Rhea 10167; KEGG R00658; MetaNetX MNXR97932

26. Pyruvate Kinase, EC 2.7.1.40
   ADP + H+ + Phosphoenolpyruvate => ATP + Pyruvate  (cytosol)
   Genes: 1116085.3.1775_36.peg or 1116085.3.1965_36.peg
   Rhea 18160; KEGG R00200; MetaNetX MNXR103371

27. L-Lactate Dehydrogenase, EC 1.1.1.27
   L-lactate + NAD+ <=> H+ + NADH + Pyruvate  (cytosol)
   Genes: ECP030526011_RS19350
   Rhea 23447; KEGG R00703; MetaNetX MNXR101040

28. phosphoenolpyruvate synthase, EC 2.7.9.2
   ATP + H2O + Pyruvate => AMP + 2 H+ + Phosphoenolpyruvate + phosphate  (cytosol)
   Genes: ECP030526011_RS09235
   MetaNetX MNXR4414

29. fructose-1-phosphate kinase, EC 2.7.1.56
   ATP + D-Fructose 1-phosphate => ADP + D-Fructose 1,6-bisphosphate + H+  (cytosol)
   Genes: unknown gene and ECP030526011_RS11880
   MetaNetX MNXR2301

30. Glucose-1-phosphatase, irreversible
   D-Glucose 1-phosphate + H2O => D-glucose + phosphate  (cytosol)
   Genes: ECP030526011_RS05600

31. glucose-1-phosphate adenylyltransferase, EC 2.7.7.27
   ATP + D-Glucose 1-phosphate + H+ => ADP alpha-D-glucoside(2-) + Diphosphate  (cytosol)
   Genes: ECP030526011_RS18445 and unknown gene
   MetaNetX MNXR33815

32. ATPD-glucose 6-phosphotransferase, EC 2.7.1.1
   ATP + beta D-glucose => ADP + beta-D-glucose 6-phosphate + H+  (cytosol)
   Genes: ECP030526011_RS13005
   MetaNetX MNXR5673

33. Phosphofructokinase, EC 2.7.1.11
   ATP + D-Tagatose 6-phosphate => ADP + H+ + D-Tagatose 1,6-biphosphate  (cytosol)
   Genes: (unknown gene and ECP030526011_RS11880) or ECP030526011_RS21010
   MetaNetX MNXR4173

Genes: ECP030526011_RS20040, ECP030526011_RS15695, ECP030526011_RS14540, ECP030526011_RS21865, ECP030526011_RS05425, ECP030526011_RS02125, ECP030526011_RS19235, ECP030526011_RS06735, ECP030526011_RS22930, ECP030526011_RS08070, 1116085.3.2940_3.peg, 1116085.3.2249_4.peg, 1116085.3.3149_5.peg, 1116085.3.3154_10.peg, 1116085.3.4211_10.peg, 1116085.3.4553_8.peg, ECP030526011_RS11880, ECP030526011_RS05600, ECP030526011_RS21555, ECP030526011_RS04230, 1116085.3.1513_11.peg, 1116085.3.1883_11.peg, ECP030526011_RS18445, ECP030526011_RS13005, ECP030526011_RS19350, ECP030526011_RS00535, ECP030526011_RS00540, ECP030526011_RS02015, 1116085.3.1822_23.peg, 1116085.3.4201_22.peg, ECP030526011_RS21010, 1116085.3.4308_27.peg, 1116085.3.3150_30.peg, 1116085.3.4718_33.peg, 1116085.3.826_33.peg, ECP030526011_RS03875, ECP030526011_RS07490, ECP030526011_RS09235, 1116085.3.1775_36.peg, 1116085.3.1965_36.peg, 1116085.3.4205_45.peg

Subsystem: Glycolysis/gluconeogenesis